85963.7 (emmamglass/Bacterial_Pathogens_GENRE_Database): Glycerolipid metabolism
Organism: Helicobacter pylori J99
5 reactions and 6 genes.
The model file names no subsystems; reactions are grouped by the subsystem or pathway that their identifiers have in BiGG, VMH, KEGG or MetaCyc, so a group may be only a fragment of its pathway.
Gene identifiers with a prefix, such as mhw:ACT01_07725, appear to be sequence matches in KEGG and can belong to other species.

1. Phosphatidylglycerol:Membrane-Derived-Oligosaccharide-D-Glucose Glycerophosphotransferase (rxn06850_c), EC 2.7.8.20
   Phosphatidylglycerol + Diglucosyl-diacylglycerol <=> Glycerophosphoglycoglycerolipid + 1,2-Diacyl-sn-glycerol  (cytosol)
   Genes: mhw:ACT01_07725

2. ATP:1,2-diacylglycerol 3-phosphotransferase (rxn06139_c), EC 2.7.1.107
   ATP + 1,2-Diacyl-sn-glycerol <=> 1,2-diacyl-sn-glycerol 3-phosphate + ADP + H+  (cytosol)
   Genes: hpj:jhp_0640

3. Acyl-Coa:1-Acyl-Sn-Glycerol-3-Phosphate 2-O-Acyltransferase (rxn06140_c), EC 2.3.1.51
   CoA + 2 H+ + 1,2-diacyl-sn-glycerol 3-phosphate <=> 1-Acyl-sn-glycerol 3-phosphate + Acyl-CoA  (cytosol)
   Genes: hpj:jhp_1267

4. acyl-CoA:sn-glycerol-3-phosphate 1-O-acyltransferase (rxn05901_c), EC 2.3.1.15
   Acyl-CoA + H+ + Glycerol-3-phosphate <=> 1-Acyl-sn-glycerol 3-phosphate + CoA  (cytosol)
   Genes: hpj:jhp_0187 or hpi:hp908_1495

5. UDPglucose:1,2-diacylglycerol 3-D-glucosyltransferase (rxn06219_c), EC 2.4.1.157, 2.4.1.336
   UDP-glucose + 1,2-Diacyl-sn-glycerol <=> Glcbeta1->3acyl2Gro + UDP  (cytosol)
   Genes: mpz:Marpi_0366